One subsystem of Path2Models BMID000000142140, a genome-scale metabolic model of Dactylococcopsis salina PCC 8305: 2 reactions and 2 genes.
The model assigns no subsystems; reactions are grouped by the KEGG pathway of their KEGG reaction, so a group may be only a fragment of its pathway. Arrows are two-way because the pipeline did not curate directions.

reaction | equation | compartment | EC | gene rule | PMID
D-Ribulose-5-phosphate 3-epimerase | D-xylulose 5-phosphate(2-) <=> D-ribulose 5-phosphate(2-) | intracellular | 5.1.3.1 | Dacsa_2616 | -
UDP-glucose:NAD+ 6-oxidoreductase | H2O + UDP-D-glucose(2-) + 2 NAD(+) <=> 3 H(+) + 2 NADH(2-) + UDP-alpha-D-glucuronate(3-) | intracellular | 1.1.1.22 | Dacsa_2257 | -

Genes: Dacsa_2616, Dacsa_2257

Subsystem: Pentose and glucuronate interconversions